Lactobacillus ceti DSM 22408 (Tjmoutinho/Lactobacillus): Vitamin B6 metabolism
Organism: Ligilactobacillus ceti DSM 22408
5 reactions and 2 genes.
The model file names no subsystems; reactions are grouped by the subsystem or pathway that their identifiers have in BiGG, VMH, KEGG or MetaCyc, so a group may be only a fragment of its pathway.

1. D-erythrose 4-phosphate:NAD+ oxidoreductase, EC 1.2.1.72
   H2O + NAD + D-Erythrose4-phosphate -> NADH + 2 H+ + 4-Phosphoerythronate  (cytosol)
   Genes: 1122146_._4_._peg_._1105

2. ATP:pyridoxal 5'-phosphotransferase, EC 2.7.1.35
   ATP + Pyridoxal <-> ADP + Pyridoxal phosphate + H+  (cytosol)
   Genes: 1122146_._4_._peg_._309

3. ATP:pyridoxine 5'-phosphotransferase, EC 2.7.1.-, 2.7.1.35
   ATP + Pyridoxol <-> ADP + H+ + Pyridoxine phosphate  (cytosol)
   Genes: 1122146_._4_._peg_._309

4. ATP:pyridoxal 5'-phosphotransferase, EC 2.7.1.35
   ATP + PM <-> ADP + H+ + Pyridoxamine phosphate  (cytosol)
   Genes: 1122146_._4_._peg_._309

5. Pyridoxal 5-phosphate synthase
   L-Glutamine + Glyceraldehyde3-phosphate + D-Ribulose5-phosphate -> 3 H2O + Phosphate + Pyridoxal phosphate + L-Glutamate + H+  (cytosol)

Genes: 1122146_._4_._peg_._1105, 1122146_._4_._peg_._309